ethanolamine utilization in an organism or community that the file does not name
Subsystem of bsubtilis (hollowjellyfish0405/GEM-Analysis-gapseq-AlphaGEM-Zebrafish), a genome-scale metabolic model of an organism or community that the file does not name. It holds 21 reactions and 6 genes.

1. ATP:acetate phosphotransferase, EC 2.7.2.1
   ATP + Acetate <-> ADP + Acetylphosphate  (cytosol)
   Genes: sp_P37877_P37877

2. acetyl-CoA:phosphate acetyltransferase, EC 2.3.1.8
   Phosphate + Acetyl-CoA <-> CoA + Acetylphosphate  (cytosol)
   Genes: sp_P39646_P39646

3. Ethanol:NAD+ oxidoreductase, EC 1.1.1.1
   NAD + Ethanol <-> H+ + NADH + Acetaldehyde  (cytosol)
   Genes: sp_C0SPA5_C0SPA5 or sp_P71017_P71017

4. acetaldehyde:NAD+ oxidoreductase (CoA-acetylating), EC 1.2.1.10
   NAD + CoA + Acetaldehyde <-> H+ + NADH + Acetyl-CoA  (cytosol)

5. Glycerol:NAD+ oxidoreductase, EC 1.1.1.21, 1.1.1.139
   NAD + Glycerol <-> H+ + NADH + D-Glyceraldehyde  (cytosol)
   Genes: sp_C0SPA5_C0SPA5 or sp_O32210_O32210 or sp_O34678_O34678 or sp_P71017_P71017

6. butanal:NAD+ oxidoreductase (CoA-acylating), EC 1.2.1.10
   NAD + CoA + Butanal <-> H+ + NADH + Butyryl-CoA  (cytosol)

7. Retinol:NAD+ oxidoreductase, EC 1.1.1.1
   NAD + Retinol <-> H+ + NADH + Retinal  (cytosol)
   Genes: sp_C0SPA5_C0SPA5 or sp_P71017_P71017

8. Propane-1,3-diol:NAD+ 1-oxidoreductase, EC 1.1.1.202
   H+ + NADH + Propanal <-> NAD + Optal  (cytosol)
   Genes: sp_C0SPA5_C0SPA5 or sp_P71017_P71017

9. Phenylethylalcohol:NAD+ oxidoreductase, EC 1.1.1.1
   NAD + 2-phenylethanol <-> H+ + NADH + alpha-Tolualdehyde  (cytosol)
   Genes: sp_C0SPA5_C0SPA5 or sp_P71017_P71017

10. 4-Hydroxyphenylethanol:NAD+ oxidoreductase, EC 1.1.1.1
   NAD + Tyrosol <-> H+ + NADH + 4-Hydroxyphenylacetaldehyde  (cytosol)
   Genes: sp_C0SPA5_C0SPA5 or sp_P71017_P71017

11. rxn03282, EC 1.1.1.1
   NAD + 5beta-Cholestane-3alpha,7alpha,26-triol <-> H+ + NADH + 3alpha,7alpha-Dihydroxy-5beta-cholestan-26-al  (cytosol)
   Genes: sp_C0SPA5_C0SPA5 or sp_P71017_P71017

12. 3,4-Dihydroxyphenylethyleneglycol:NAD+ oxidoreductase, EC 1.1.1.1
   NAD + 3,4-Dihydroxyphenylethyleneglycol <-> H+ + NADH + 3,4-Dihydroxymandelaldehyde  (cytosol)
   Genes: sp_C0SPA5_C0SPA5 or sp_P71017_P71017

13. 3-Methylbutanol:NAD(P) oxidoreductase, EC 1.1.1.1
   NAD + Isoamyl alcohol <-> H+ + NADH + 3-Methylbutanal  (cytosol)
   Genes: sp_C0SPA5_C0SPA5 or sp_P71017_P71017

14. 1-hydroxymethylnaphthalene:NAD+ oxidoreductase, EC 1.1.1.1
   NAD + 1-Naphthalenemethanol <-> H+ + NADH + 1-Naphthaldehyde  (cytosol)
   Genes: sp_C0SPA5_C0SPA5 or sp_P71017_P71017

15. (2-naphthyl)methanol:NAD+ oxidoreductase, EC 1.1.1.1
   NAD + (2-Naphthyl)methanol <-> H+ + NADH + 2-Naphthaldehyde  (cytosol)
   Genes: sp_C0SPA5_C0SPA5 or sp_P71017_P71017

16. Trichloroethanol:NAD+ oxidoreductase, EC 1.1.1.1
   H+ + NADH + Chloral hydrate -> H2O + NAD + Trichloroethanol  (cytosol)
   Genes: sp_C0SPA5_C0SPA5 or sp_P71017_P71017

17. alcophosphamide:NAD+ oxidoreductase, EC 1.1.1.1
   H+ + NADH + Aldophosphamide <-> NAD + Alcophosphamide  (cytosol)
   Genes: sp_C0SPA5_C0SPA5 or sp_P71017_P71017

18. 2-phenyl-1,3-propanediol monocarbamate:NAD+ oxidoreductase, EC 1.1.1.1
   NAD + 2-Phenyl-1,3-propanediol monocarbamate <-> H+ + NADH + 3-Carbamoyl-2-phenylpropionaldehyde  (cytosol)
   Genes: sp_C0SPA5_C0SPA5 or sp_P71017_P71017

19. 4-hydroxy-5-phenyltetrahydro-1,3-oxazin-2-one:NAD+ oxidoreductase, EC 1.1.1.1
   NAD + 4-Hydroxy-5-phenyltetrahydro-1,3-oxazin-2-one <-> H+ + NADH + 5-Phenyl-1,3-oxazinane-2,4-dione  (cytosol)
   Genes: sp_C0SPA5_C0SPA5 or sp_P71017_P71017

20. trans-3-Chloro-2-propene-1-ol:NAD+ oxidoreductase, EC 1.1.1.1
   NAD + trans-3-Chloro-2-propene-1-ol <-> H+ + NADH + 3-Chloroallyl aldehyde  (cytosol)
   Genes: sp_C0SPA5_C0SPA5 or sp_P71017_P71017

21. cis-3-Chloro-2-propene-1-ol:NAD+ oxidoreductase, EC 1.1.1.1
   NAD + cis-3-Chloro-2-propene-1-ol <-> H+ + NADH + cis-3-Chloroallyl aldehyde  (cytosol)
   Genes: sp_C0SPA5_C0SPA5 or sp_P71017_P71017

Genes: sp_P39646_P39646, sp_P37877_P37877, sp_C0SPA5_C0SPA5, sp_P71017_P71017, sp_O32210_O32210, sp_O34678_O34678